One subsystem of KBase model GCF_000013125.1, a genome-scale metabolic model of Anaplasma phagocytophilum str. HZ: 3 reactions and 2 genes.
The model file names no subsystems; reactions are grouped by the subsystem or pathway that their identifiers have in BiGG, VMH, KEGG or MetaCyc, so a group may be only a fragment of its pathway.

1. D-Fructose-1,6-bisphosphate 1-phosphohydrolase, EC 3.1.3.11
   H2O + D-fructose-1,6-bisphosphate ⇌ Phosphate + D-fructose-6-phosphate  (cytosol)
   Genes: APH_RS00975

2. D-fructose-1,6-bisphosphate D-glyceraldehyde-3-phosphate-lyase (glycerone-phosphate-forming), EC 4.1.2.13
   D-fructose-1,6-bisphosphate ⇌ Glycerone-phosphate + Glyceraldehyde3-phosphate  (cytosol)
   Genes: APH_RS05085

3. D-Xylulose-5-phosphate:formaldehyde glycolaldehydetransferase, EC 2.2.1.3
   Glyceraldehyde3-phosphate + Glycerone → Formaldehyde + D-Xylulose5-phosphate  (cytosol)

Subsystem: Methane metabolism